450.90 (emmamglass/PATHGENN): Valine, leucine and isoleucine degradation
Organism: Legionella longbeachae
18 reactions and 22 genes.
The model file names no subsystems; reactions are grouped by the subsystem or pathway that their identifiers have in BiGG, VMH, KEGG or MetaCyc, so a group may be only a fragment of its pathway.
Identifiers like gpb:HDN1F_11030 are KEGG genes, often of other species, which seem to stand in for this genome's matching genes.

- 2-methyl-3-hydroxy-butyryl-CoA + NAD <-> 2-Methylacetoacetyl-CoA + NADH + H+ in the cytosol. (2S,3S)-3-hydroxy-2-methylbutanoyl-CoA:NAD+ oxidoreductase (EC 1.1.1.178, 1.1.1.35), encoded by gpb:HDN1F_11030 or llo:LLO_1816.
- CoA + 2-Methylacetoacetyl-CoA <-> Acetyl-CoA + Propionyl-CoA in the cytosol. Acetyl-Coa C-Acyltransferase (EC 2.3.1.16, 2.3.1.9), encoded by llo:LLO_2330.
- ATP + Propionyl-CoA + H2CO3 -> D-methylmalonyl-CoA + ADP + Phosphate + H+ in the cytosol. Propionyl-Coa Carboxylase (EC 6.4.1.3), encoded by lpo:LPO_2296 or cet:B8281_16090.
- NAD + CoA + (2S)-2-methyl-3-oxopropanoate <-> NADH + CO2 + Propionyl-CoA in the cytosol. Methylmalonate-Semialdehyde Dehydrogenase (Acylating) (EC 1.2.1.27), encoded by llo:LLO_3271.
- Isovaleryl-CoA + FAD <-> FADH2 + Dimethylacryloyl-CoA in the cytosol. Isovaleryl-Coa Dehydrogenase (EC 1.3.8.4, 1.3.99.10, 1.3.99.3), encoded by btrm:SAMEA390648701313 or rmr:Rmar_2208 or llo:LLO_1079.
- Dimethylacryloyl-CoA + ATP + H2CO3 -> 3-Methylglutaconyl-CoA + ADP + Phosphate + H+ in the cytosol. Beta-Methylcrotonyl-Coa Carboxylase (EC 6.4.1.4), encoded by llo:LLO_1076 or llo:LLO_1074.
- HMG-CoA <-> H2O + 3-Methylglutaconyl-CoA in the cytosol. Methylglutaconyl-Coa Hydratase (EC 4.2.1.18), encoded by llo:LLO_1075.
- H2O + Dimethylacryloyl-CoA <-> 3-Hydroxyisovaleryl-CoA in the cytosol. Enoyl-Coa Hydratase, 3-Hydroxyisovaleryl-Coa Forming (EC 4.2.1.17), encoded by lsh:CAB17_08795 or dex:HWD60_13890 or llo:LLO_1816.
- 3-Oxo-2-methylpropanoate + H2O + NAD <-> Methylmalonate + NADH + 2 H+ in the cytosol. (S)-Methylmalonate semialdehyde:NAD+ oxidoreductase (EC 1.2.1.3), encoded by llo:LLO_2332 or llo:LLO_2488.
- Methacrylyl-CoA + H2O <-> (S)-3-Hydroxyisobutyryl-CoA in the cytosol. (S)-3-Hydroxyisobutyryl-CoA hydro-lyase (EC 4.2.1.17), encoded by lsh:CAB17_08795 or dex:HWD60_13890 or llo:LLO_1816.
- 2-methyl-3-hydroxy-butyryl-CoA <-> Tiglyl-CoA + H2O in the cytosol. Unsaturated Acyl-Coa Hydratase (EC 4.2.1.17), encoded by lsh:CAB17_08795 or dex:HWD60_13890 or llo:LLO_1816.
- (2R)-3-hydroxy-2-methylpropanoate + NAD <-> NADH + H+ + (2S)-2-methyl-3-oxopropanoate in the cytosol. 3-Hydroxy-2-methylpropanoate:NAD+ oxidoreductase (EC 1.1.1.31, 1.1.1.35), encoded by llo:LLO_3272 or llo:LLO_1816.
- H2O + NAD + L-Valine <-> NADH + NH3 + H+ + 3-Methyl-2-oxobutanoate in the cytosol. L-Valine:NAD+ oxidoreductase(deaminating) (EC 1.4.1.-, 1.4.1.23, 1.4.1.9), encoded by llo:LLO_0604.
- TPP + H+ + 3-Methyl-2-oxobutanoate <-> CO2 + 2-Methyl-1-hydroxypropyl-TPP in the cytosol. 3-methyl-2-oxobutanoate dehydrogenase (EC 1.2.4.4), encoded by phm:PSMK_10410 or llo:LLO_0636 or gee:GM3708_2220 or rjg:CCGE525_15585.
- 2-Methyl-1-hydroxypropyl-TPP + Lipoamide <-> TPP + S-(2-Methylpropionyl)-dihydrolipoamide in the cytosol. 3-methyl-2-oxobutanoate dehydrogenase, 2-Methyl-1-hydroxypropyl-ThPP transforming (EC 1.2.4.4), encoded by phm:PSMK_10410 or llo:LLO_0636 or gee:GM3708_2220 or rjg:CCGE525_15585.
- TPP + 4MOP + H+ <-> CO2 + 3-Methyl-1-hydroxybutyl-TPP in the cytosol. 3-methyl-2-oxobutanoate dehydrogenase, 4-Methyl-2-oxopentanoate transforming (EC 1.2.4.4), encoded by phm:PSMK_10410 or llo:LLO_0636 or gee:GM3708_2220 or rjg:CCGE525_15585.
- 3MOP + TPP + H+ <-> 2-Methyl-1-hydroxybutyl-TPP + CO2 in the cytosol. 3-methyl-2-oxobutanoate dehydrogenase, 3-Methyl-2-oxopentanoate transforming (EC 1.2.4.4), encoded by phm:PSMK_10410 or llo:LLO_0636 or gee:GM3708_2220 or rjg:CCGE525_15585.
- L-Leucine + H2O + NAD <-> 4MOP + NADH + NH3 + H+ in the cytosol. L-leucine:NAD+ oxidoreductase(deaminating) (EC 1.4.1.9), encoded by llo:LLO_0604.